2702.475 (emmamglass/bacterialvaginosis_interactions): Glycerophospholipid metabolism
Organism: Gardnerella vaginalis
8 reactions and 7 genes.
The model file names no subsystems; reactions are grouped by the subsystem or pathway that their identifiers have in BiGG, VMH, KEGG or MetaCyc, so a group may be only a fragment of its pathway.
Gene identifiers with a prefix, such as xph:XppCFBP6546_13635, appear to be sequence matches in KEGG and can belong to other species.

- 2 Phosphatidylglycerol ⇌ Glycerol + Cardiolipin in the cytosol. cardiolipin synthase (EC 2.7.8.-), encoded by xph:XppCFBP6546_13635.
- CDP-diacylglycerol + Phosphatidylglycerol ⇌ Cardiolipin + CMP + H+ in the cytosol. Cdp-Diacylglycerol:Phosphatidylglycerol 3-Phosphatidyltransferase (EC 2.7.8.-), encoded by gva:HMPREF0424_0802.
- ps_BS + H+ ⇌ Phosphatidylethanolamine + CO2 in the cytosol. Phsophatidyl-L-serine carboxy-lyase (EC 4.1.1.65), encoded by tts:Ththe16_1193.
- CTP + 1,2-diacyl-sn-glycerol 3-phosphate ⇌ PPi + CDP-diacylglycerol in the cytosol. CTP:phosphatidate cytidyltransferase (EC 2.7.7.41), encoded by gva:HMPREF0424_0805.
- Glycerol-3-phosphate + CDP-diacylglycerol ⇌ Phosphatidylglycerophosphate + CMP + H+ in the cytosol. CDPdiacylglycerol:sn-glycerol-3-phosphate 3-phosphatidyltransferase (EC 2.7.8.5), encoded by gva:HMPREF0424_0840 or gva:HMPREF0424_1023.
- NAD + Glycerol-3-phosphate ⇌ NADH + H+ + Glycerone-phosphate in the cytosol. 1.1.1.8-RXN (EC 1.1.1.94), encoded by gva:HMPREF0424_1234.
- NADP + Glycerol-3-phosphate ⇌ NADPH + H+ + Glycerone-phosphate in the cytosol. Glycerol-3-Phosphate Dehydrogenase (Nad(P)+)-(Nadp) (EC 1.1.1.94), encoded by gva:HMPREF0424_1234.
- CTP + Glycerol-3-phosphate ⇌ PPi + CDPglycerol in the cytosol. CTP:sn-glycerol-3-phosphate cytidylyltransferase (EC 2.7.7.39), no gene assigned.